Peptidoglycan biosynthesis in an organism or community that the file does not name
Subsystem of M_xanthus_model_V3_hdca (BondonMickael/M_xanthus-E_coli-Predation), a genome-scale metabolic model of an organism or community that the file does not name. It holds 8 reactions and 5 genes.
The model file names no subsystems; reactions are grouped by the subsystem or pathway that their identifiers have in BiGG, VMH, KEGG or MetaCyc, so a group may be only a fragment of its pathway.

1. UDP-N-acetylmuramoyl-L-alanyl-D-glutamyl-L-lysine:alanyl-D-alanine, EC 6.3.2.10
   Ala-Ala + ATP + UDP-N-acetylmuramoyl-L-alanyl-gamma-D-glutamyl-L-lysine <-> ADP + H+ + Phosphate + UDPMurAc(oyl-L-Ala-D-gamma-Glu-L-Lys-D-Ala-D-Ala)  (cytosol)
   Genes: MXAN_5608
   Rhea 16086; KEGG R04573

2. UDPMurAc(oyl-L-Ala-D-gamma-Glu-L-Lys-D-Ala-D-Ala):undecaprenyl-phosphate phospho-N-acetylmuramoyl-pentapeptide-transferase [c], EC 2.7.8.13
   UDPMurAc(oyl-L-Ala-D-gamma-Glu-L-Lys-D-Ala-D-Ala) + Undecaprenylphosphate <-> MurAc(oyl-L-Ala-D-gamma-Glu-L-Lys-D-Ala-D-Ala)-diphospho- undecaprenol + UMP  (cytosol)
   Genes: MXAN_5607
   KEGG R05629; MetaNetX MNXR132731, MNXR109724

3. UDP-N-acetyl-D-glucosamine:N-acetyl-alpha-D-muramyl(oyl-L-Ala-gamma-D-Glu-L-Lys-D-Ala-D-Ala)-diphosphoundecaprenol 4-beta-N-acetylglucosaminlytransferase [c], EC 2.4.1.227
   MurAc(oyl-L-Ala-D-gamma-Glu-L-Lys-D-Ala-D-Ala)-diphospho- undecaprenol + UDP-N-acetylglucosamine <-> H+ + Undecaprenyl-diphospho-N-acetylmuramoyl-(N-acetylglucosamine)-L-alanyl-gamma-D-glutamyl-L-lysyl-D-alanyl-D-alanine + UDP  (cytosol)
   Genes: MXAN_5604
   Rhea 23195; KEGG R05662; MetaNetX MNXR105036

4. Undecaprenyl-diphospho-N-acetylmuramoyl-(N-acetylglucosamine)-L-alanyl-gamma-D-glutamyl-L-lysyl-D-alanyl-D-alanine:ammonia ligase (ADP-forming) [c], EC 6.3.5.-
   ATP + NH3 + Undecaprenyl-diphospho-N-acetylmuramoyl-(N-acetylglucosamine)-L-alanyl-gamma-D-glutamyl-L-lysyl-D-alanyl-D-alanine -> ADP + H+ + Phosphate + Undecaprenyl-diphospho-N-acetylmuramoyl-(N-acetylglucosamine)-L-alanyl-D-isoglutaminyl-L-lysyl-D-alanyl-D-alanine  (cytosol)
   Genes: MXAN_0912
   KEGG R05030; MetaNetX MNXR100253

5. UDP-N-acetylmuramoyl-L-alanyl-gamma-D-glutamyl-meso-2,6-diaminopimeloyl-D-alanyl-D-alanine:undecaprenyl-phosphate phospho-N-acetylmuramoyl-pentapeptide-transferase [c], EC 2.7.8.13
   Undecaprenylphosphate + UDP-N-acetylmuramoyl-L-alanyl-D-glutamyl-6-carboxy-L-lysyl-D-alanyl- D-alanine <-> Undecaprenyl-diphospho-N-acetylmuramoyl-L-alanyl-D-glutamyl-meso-2-6-diaminopimeloyl-D-alanyl-D-alanine + UMP  (cytosol)
   Genes: MXAN_5607
   Rhea 28387, 28389; KEGG R05630; MetaNetX MNXR142080, MNXR139385

6. UDP-N-acetyl-D-glucosamine:undecaprenyl-diphospho-N-acetylmuramoyl-L-alanyl-gamma-D-glutamyl-meso-2,6-diaminopimeloyl-D-alanyl-D-alanine 4-beta-N-acetylglucosaminlytransferase [c], EC 2.4.1.227
   UDP-N-acetylglucosamine + Undecaprenyl-diphospho-N-acetylmuramoyl-L-alanyl-D-glutamyl-meso-2-6-diaminopimeloyl-D-alanyl-D-alanine <-> H+ + Undecaprenyl-diphospho-N-acetylmuramoyl--N-acetylglucosamine-L-ala-D-glu-meso-2-6-diaminopimeloyl-D-ala-D-ala + UDP  (cytosol)
   Genes: MXAN_5604
   Rhea 31230; KEGG R05032; MetaNetX MNXR139325, MNXR105037

7. Undecaprenyl-diphospho-N-acetylmuramoyl-(N-acetylglucosamine)-, EC 6.3.1.2
   ATP + NH3 + Undecaprenyl-diphospho-N-acetylmuramoyl--N-acetylglucosamine-L-ala-D-glu-meso-2-6-diaminopimeloyl-D-ala-D-ala -> ADP + H+ + Phosphate + Undecaprenyl-diphospho-N-acetylmuramoyl-(N-acetylglucosamine)-L-alanyl-D-glutaminyl-meso-2,6-diaminopimeloyl-D-alanyl-D-alanine  (cytosol)
   Genes: MXAN_0912
   MetaNetX MNXR100254

8. Undecaprenyl-diphosphate phosphohydrolase, EC 3.6.1.27
   H2O + Bactoprenyl diphosphate -> 2 H+ + Phosphate + Undecaprenylphosphate  (cytosol)
   Genes: MXAN_6514
   Rhea 28095, 28097; KEGG R05627; MetaNetX MNXR134586, MNXR109723

Genes: MXAN_5604, MXAN_5607, MXAN_0912, MXAN_5608, MXAN_6514